Glycolysis / Gluconeogenesis in Capsella rubella
Subsystem of Capsella_rubella_SEED_model (dengxiao01/model_contorl), a genome-scale metabolic model of Capsella rubella. It holds 45 reactions and 86 genes.
The model file names no subsystems; reactions are grouped by the subsystem or pathway that their identifiers have in BiGG, VMH, KEGG or MetaCyc, so a group may be only a fragment of its pathway.

- Pyruvate + TPP + H+ => CO2 + 2-Hydroxyethyl-ThPP in the stroma_0. pyruvate thiamin diphosphate acetaldehydetransferase decarboxylating d0 (EC 1.2.4.1, 2.2.1.6, 4.1.1.1), encoded by (Carubv10009201m or Carubv10020439m or Carubv10009149m) or (Carubv10023696m or Carubv10026633m or Carubv10009315m).
- Pyruvate + TPP + H+ => CO2 + 2-Hydroxyethyl-ThPP in the mitochondria_0. pyruvate thiamin diphosphate acetaldehydetransferase decarboxylating m0 (EC 1.2.4.1, 2.2.1.6, 4.1.1.1), encoded by (Carubv10009201m or Carubv10020439m or Carubv10009149m) or (Carubv10023696m or Carubv10026633m or Carubv10009315m).
- ATP + Pyruvate <=> ADP + Phosphoenolpyruvate + H+ in the stroma_0. ATP pyruvate 2 O phosphotransferase d0 (EC 2.7.1.40), encoded by Carubv10026152m or Carubv10013284m or Carubv10007746m or Carubv10012411m or Carubv10017008m or Carubv10026256m or Carubv10022991m or Carubv10015478m or Carubv10000751m.
- 2-Phospho-D-glycerate <=> H2O + Phosphoenolpyruvate in the stroma_0. 2 phospho D glycerate hydro lyase phosphoenolpyruvate forming d0 (EC 4.2.1.11), encoded by Carubv10023223m or Carubv10017251m or Carubv10023125m.
- ATP + Oxaloacetate => ADP + CO2 + Phosphoenolpyruvate in the cytosol_0. ATP oxaloacetate carboxy lyase transphosphorylatingphosphoenolpyruvate forming (EC 4.1.1.49), encoded by Carubv10026025m or Carubv10004303m.
- ATP + Pyruvate <=> ADP + Phosphoenolpyruvate + H+ in the cytosol_0. ATP pyruvate 2 O phosphotransferase (EC 2.7.1.40), encoded by Carubv10026152m or Carubv10013284m or Carubv10007746m or Carubv10012411m or Carubv10017008m or Carubv10026256m or Carubv10022991m or Carubv10015478m or Carubv10000751m.
- 2-Phospho-D-glycerate <=> H2O + Phosphoenolpyruvate in the cytosol_0. 2 phospho D glycerate hydro lyase phosphoenolpyruvate forming (EC 4.2.1.11), encoded by Carubv10023223m or Carubv10017251m or Carubv10023125m.
- ATP + Oxaloacetate => ADP + CO2 + Phosphoenolpyruvate in the nucleus_0. ATP oxaloacetate carboxy lyase transphosphorylatingphosphoenolpyruvate forming n0 (EC 4.1.1.49), encoded by Carubv10026025m or Carubv10004303m.
- 2-Phospho-D-glycerate <=> H2O + Phosphoenolpyruvate in the nucleus_0. 2 phospho D glycerate hydro lyase phosphoenolpyruvate forming n0 (EC 4.2.1.11), encoded by Carubv10023223m or Carubv10017251m or Carubv10023125m.
- NAD + L-Lactate <=> NADH + Pyruvate + H+ in the cytosol_0. (S)-Lactate:NAD+ oxidoreductase (EC 1.1.1.27), encoded by Carubv10005141m.
- H2O + NAD + Acetaldehyde => NADH + Acetate + 2 H+ in the stroma_0. Acetaldehyde:NAD+ oxidoreductase (EC 1.2.1.3, 1.2.1.5), encoded by Carubv10011079m or Carubv10008892m or Carubv10008816m or Carubv10004694m or Carubv10016983m or Carubv10004527m.
- ATP + CoA + Acetate => PPi + AMP + Acetyl-CoA + H+ in the stroma_0. Acetate:CoA ligase (AMP-forming) (EC 6.2.1.1), encoded by Carubv10006697m.
- H2O + NAD + Acetaldehyde => NADH + Acetate + 2 H+ in the mitochondria_0. Acetaldehyde:NAD+ oxidoreductase (EC 1.2.1.3, 1.2.1.5), encoded by Carubv10011079m or Carubv10008892m or Carubv10008816m or Carubv10004694m or Carubv10016983m or Carubv10004527m.
- NAD + Ethanol <=> NADH + H+ + Acetaldehyde in the cytosol_0. Ethanol:NAD+ oxidoreductase (EC 1.1.1.1, 1.1.1.71), encoded by Carubv10005127m or Carubv10005116m or Carubv10006419m or Carubv10005123m or Carubv10014030m or Carubv10020473m or Carubv10023512m or Carubv10020694m or Carubv10005093m.
- H2O + NAD + Acetaldehyde => NADH + Acetate + 2 H+ in the cytosol_0. Acetaldehyde:NAD+ oxidoreductase (EC 1.2.1.3, 1.2.1.5), encoded by Carubv10011079m or Carubv10008892m or Carubv10008816m or Carubv10004694m or Carubv10016983m or Carubv10004527m.
- Glyceraldehyde3-phosphate <=> Glycerone-phosphate in the mitochondria_0. D glyceraldehyde 3 phosphate aldose ketose isomerase m0 (EC 5.3.1.1), encoded by Carubv10023671m or Carubv10017891m.
- NAD + Phosphate + Glyceraldehyde3-phosphate <=> NADH + H+ + 1,3-Bisphospho-D-glycerate in the mitochondria_0. D-Glyceraldehyde-3-phosphate:NAD+ oxidoreductase(phosphorylating) (EC 1.2.1.12, 1.2.1.59), encoded by Carubv10009662m or Carubv10009227m or Carubv10009349m or Carubv10017390m or Carubv10013953m or Carubv10020208m or Carubv10009127m.
- NAD + Phosphate + Glyceraldehyde3-phosphate <=> NADH + H+ + 1,3-Bisphospho-D-glycerate in the nucleus_0. D-Glyceraldehyde-3-phosphate:NAD+ oxidoreductase(phosphorylating) (EC 1.2.1.12, 1.2.1.59), encoded by Carubv10009662m or Carubv10009227m or Carubv10009349m or Carubv10017390m or Carubv10013953m or Carubv10020208m or Carubv10009127m.
- 2-Phospho-D-glycerate <=> 3-Phosphoglycerate in the cytosol_0. 2-Phospho-D-glycerate 2,3-phosphomutase (EC 5.4.2.1, 5.4.2.11, 5.4.2.12), encoded by (Carubv10008742m or Carubv10013289m or Carubv10000688m) or (Carubv10008742m or Carubv10013289m or Carubv10000688m).
- ATP + 3-Phosphoglycerate <=> ADP + 1,3-Bisphospho-D-glycerate in the cytosol_0. ATP:3-phospho-D-glycerate 1-phosphotransferase (EC 2.7.2.3), encoded by Carubv10020404m or Carubv10013582m.
- NAD + Phosphate + Glyceraldehyde3-phosphate <=> NADH + H+ + 1,3-Bisphospho-D-glycerate in the cytosol_0. D-Glyceraldehyde-3-phosphate:NAD+ oxidoreductase(phosphorylating) (EC 1.2.1.12, 1.2.1.59), encoded by Carubv10009662m or Carubv10009227m or Carubv10009349m or Carubv10017390m or Carubv10013953m or Carubv10020208m or Carubv10009127m.
- 2-Phospho-D-glycerate <=> 3-Phosphoglycerate in the stroma_0. 2-Phospho-D-glycerate 2,3-phosphomutase (EC 5.4.2.1, 5.4.2.11, 5.4.2.12), encoded by Carubv10009571m or Carubv10021577m.
- ATP + 3-Phosphoglycerate <=> ADP + 1,3-Bisphospho-D-glycerate in the stroma_0. ATP:3-phospho-D-glycerate 1-phosphotransferase (EC 2.7.2.3), encoded by Carubv10020404m or Carubv10013582m.
- NAD + Phosphate + Glyceraldehyde3-phosphate <=> NADH + H+ + 1,3-Bisphospho-D-glycerate in the stroma_0. D-Glyceraldehyde-3-phosphate:NAD+ oxidoreductase(phosphorylating) (EC 1.2.1.12, 1.2.1.59), encoded by Carubv10009662m or Carubv10009227m or Carubv10009349m or Carubv10017390m or Carubv10013953m or Carubv10020208m or Carubv10009127m.
- NADP + Phosphate + Glyceraldehyde3-phosphate <=> NADPH + H+ + 1,3-Bisphospho-D-glycerate in the stroma_0. D-Glyceraldehyde-3-phosphate:NADP+ oxidoreductase(phosphorylating) (EC 1.2.1.13, 1.2.1.59), encoded by (Carubv10009349m or Carubv10017390m or Carubv10009127m) or (Carubv10021134m or Carubv10024325m or Carubv10019023m).
- ATP + beta-D-Glucose => ADP + H+ + beta-D-Glucose 6-phosphate in the mitochondria_0. ATP beta D glucose 6 phosphotransferase m0 (EC 2.7.1.1, 2.7.1.2), encoded by Carubv10015630m or Carubv10013513m or Carubv10006629m or Carubv10008936m.
- beta-D-Glucose 6-phosphate <=> D-fructose-6-phosphate in the stroma_0. beta-D-Glucose 6-phosphate ketol-isomerase (EC 5.3.1.9), encoded by Carubv10028158m or Carubv10004391m.
- ATP + ALPHA-D-GLUCOSE => ADP + H+ + 6-O-phosphonato-alpha-D-glucopyranose in the mitochondria_0. ATP:alpha-D-glucose 6-phosphotransferase (EC 2.7.1.1, 2.7.1.2), encoded by Carubv10015630m or Carubv10013513m or Carubv10006629m or Carubv10008936m.
- Glucose-1-phosphate <=> 6-O-phosphonato-alpha-D-glucopyranose in the cytosol_0. phosphoglucose mutase (EC 5.4.2.2), encoded by Carubv10021333m or Carubv10028132m or Carubv10008678m.
- H2O + 6-O-phosphonato-alpha-D-glucopyranose <=> Phosphate + ALPHA-D-GLUCOSE in the cytosol_0. alpha-D-Glucose 6-phosphate phosphohydrolase (EC 3.1.3.9), encoded by Carubv10023919m or Carubv10024811m.
- 6-O-phosphonato-alpha-D-glucopyranose <=> 6-O-phosphonato-beta-D-fructofuranose in the cytosol_0. alpha D Glucose 6 phosphate ketol isomerase (EC 5.3.1.9), encoded by Carubv10028158m or Carubv10004391m.
- ATP + 6-O-phosphonato-beta-D-fructofuranose => ADP + H+ + 1,6-di-O-phosphonato-beta-D-fructofuranose in the cytosol_0. ATP D fructose 6 phosphate 1 phosphotransferase (EC 2.7.1.11), encoded by Carubv10026301m or Carubv10006975m or Carubv10026356m or Carubv10004629m or Carubv10017134m or Carubv10006594m or Carubv10022950m.
- 1,6-di-O-phosphonato-beta-D-fructofuranose <=> Glycerone-phosphate + Glyceraldehyde3-phosphate in the cytosol_0. beta D fructose 1 6 bisphosphate D glyceraldehyde 3 phosphate lyase glycerone phosphate forming (EC 4.1.2.13), encoded by Carubv10004972m or Carubv10023257m or Carubv10006772m or Carubv10017399m or Carubv10005122m or Carubv10001255m or Carubv10017417m or Carubv10023504m.
- Glyceraldehyde3-phosphate <=> Glycerone-phosphate in the cytosol_0. D glyceraldehyde 3 phosphate aldose ketose isomerase (EC 5.3.1.1), encoded by Carubv10023671m or Carubv10017891m.
- H2O + NADP + Glyceraldehyde3-phosphate => NADPH + 2 H+ + 3-Phosphoglycerate in the cytosol_0. D-glyceraldehyde 3-phosphate:NADP+ oxidoreductase (EC 1.2.1.9), encoded by Carubv10024925m.
- H2O + 1,6-di-O-phosphonato-beta-D-fructofuranose <=> Phosphate + 6-O-phosphonato-beta-D-fructofuranose in the cytosol_0. beta D Fructose 1 6 bisphosphate 1 phosphohydrolase (EC 3.1.3.11), encoded by Carubv10028519m or Carubv10017339m or Carubv10009668m.
- 6-O-phosphonato-alpha-D-glucopyranose <=> beta-D-Glucose 6-phosphate in the cytosol_0. glucose-6-phosphate isomerase, putative (EC 5.1.3.15), encoded by unknown gene.
- beta-D-Glucose 6-phosphate <=> D-fructose-6-phosphate in the cytosol_0. beta-D-Glucose 6-phosphate ketol-isomerase (EC 5.3.1.9), encoded by Carubv10028158m or Carubv10004391m.
- Glucose-1-phosphate <=> 6-O-phosphonato-alpha-D-glucopyranose in the stroma_0. phosphoglucose mutase d0 (EC 5.4.2.2), encoded by Carubv10021333m or Carubv10028132m or Carubv10008678m.
- H2O + 6-O-phosphonato-alpha-D-glucopyranose <=> Phosphate + ALPHA-D-GLUCOSE in the stroma_0. alpha-D-Glucose 6-phosphate phosphohydrolase (EC 3.1.3.9), encoded by Carubv10023919m or Carubv10024811m.
- 6-O-phosphonato-alpha-D-glucopyranose <=> 6-O-phosphonato-beta-D-fructofuranose in the stroma_0. alpha D Glucose 6 phosphate ketol isomerase d0 (EC 5.3.1.9), encoded by Carubv10028158m or Carubv10004391m.
- ATP + 6-O-phosphonato-beta-D-fructofuranose => ADP + H+ + 1,6-di-O-phosphonato-beta-D-fructofuranose in the stroma_0. ATP D fructose 6 phosphate 1 phosphotransferase d0 (EC 2.7.1.11), encoded by Carubv10026301m or Carubv10006975m or Carubv10026356m or Carubv10004629m or Carubv10017134m or Carubv10006594m or Carubv10022950m.
- 1,6-di-O-phosphonato-beta-D-fructofuranose <=> Glycerone-phosphate + Glyceraldehyde3-phosphate in the stroma_0. beta D fructose 1 6 bisphosphate D glyceraldehyde 3 phosphate lyase glycerone phosphate forming d0 (EC 4.1.2.13), encoded by Carubv10004972m or Carubv10023257m or Carubv10006772m or Carubv10017399m or Carubv10005122m or Carubv10001255m or Carubv10017417m or Carubv10023504m.
- Glyceraldehyde3-phosphate <=> Glycerone-phosphate in the stroma_0. D glyceraldehyde 3 phosphate aldose ketose isomerase d0 (EC 5.3.1.1), encoded by Carubv10023671m or Carubv10017891m.
- H2O + 1,6-di-O-phosphonato-beta-D-fructofuranose <=> Phosphate + 6-O-phosphonato-beta-D-fructofuranose in the stroma_0. beta D Fructose 1 6 bisphosphate 1 phosphohydrolase d0 (EC 3.1.3.11), encoded by Carubv10028519m or Carubv10017339m or Carubv10009668m.